Model Exported from COBRA Toolbox (hongzhonglu/yeast_GEM_multi_omics_analysis): Phosphatidylinositol signaling system
Organism: Saccharomyces cerevisiae S288C
4 reactions and 1 gene.

1. 4PP-IP5 pyrophosphorylation to 4,5-PP2-IP4 (r_0074)
   4-diphospho-1D-myo-inositol pentakisphosphate + ATP + H+ -> 4,5-bis(diphospho)-1D-myo-inositol tetrakisphosphate + ADP  (cytoplasm)
   Genes: KCS1
   Note: model.S(601,57) curated (PR #222) | model.S(610,57) curated (PR #222)

2. 5-diphosphoinositol-1,2,3,4,6-pentakisphosphate synthase (r_0083)
   ATP + myo-inositol hexakisphosphate -> 5-diphospho-1D-myo-inositol pentakisphosphate + ADP  (cytoplasm)
   Genes: KCS1
   Note: model.S(601,66) curated (PR #222)

3. 6PP-IP5 pyrophosphorylation to 5,6-PP2-IP4 (r_0093)
   6-diphospho-1D-myo-inositol pentakisphosphate + ATP + H+ -> 5,6-bis(diphospho)-1D-myo-inositol tetrakisphosphate + ADP  (cytoplasm)
   Genes: KCS1
   Note: alternative MetaNetX ID MNXR112453 (PR #220) | alternative KEGG ID R08964 (PR #220) | model.S(601,76) curated (PR #222) | model.S(610,76) curated (PR #222)

4. diphosphoinositol-1,3,4,6-tetrakisphosphate synthase (r_0358)
   ATP + 2 H+ + myo-inositol 1,3,4,5,6-pentakisphosphate + 2 phosphate -> 5,6-bis(diphospho)-1D-myo-inositol tetrakisphosphate + ADP + 2 H2O  (cytoplasm)
   Genes: KCS1
   Note: model.S(601,315) curated (PR #222)